Lactobacillus reuteri strain An166 (Tjmoutinho/Lactobacillus): Transport
Organism: Limosilactobacillus reuteri
86 reactions and 54 genes.
The model file names no subsystems; reactions are grouped by the subsystem or pathway that their identifiers have in BiGG, VMH, KEGG or MetaCyc, so a group may be only a fragment of its pathway.

reaction | equation | compartment | EC | gene rule | PMID
hydrogenase (ubiquinone-8: 2 protons) | 2 H+ [cytosol] + H2 [cytosol] + Ubiquinone-8 [cytosol] => 2 H+ [extracellular] + Ubiquinol-8 [cytosol] | several | 1.18.99.1 | 1598_._313_._peg_._2312 | -
L-methionine R-oxide transport via ABC system | H2O [cytosol] + ATP [cytosol] + L-methionine R-oxide [extracellular] => ADP [cytosol] + Phosphate [cytosol] + H+ [cytosol] + L-methionine R-oxide [cytosol] | several | - | (1598_._313_._peg_._1882 or 1598_._313_._peg_._524) and 1598_._313_._peg_._522 | -
Lead (Pb+2) ABC transporter | H2O [cytosol] + ATP [cytosol] + Pb [cytosol] => ADP [cytosol] + Phosphate [cytosol] + H+ [cytosol] + Pb [extracellular] | several | - | 1598_._313_._peg_._1615 or 1598_._313_._peg_._2191 or 1598_._313_._peg_._307 or 1598_._313_._peg_._507 | -
glycine transport in/out via proton symport | Glycine [extracellular] + H+ [extracellular] <=> Glycine [cytosol] + H+ [cytosol] | several | 2.A.3.1.- | 1598_._313_._peg_._1235 or 1598_._313_._peg_._1945 | -
salicin transport via PEP:Pyr PTS | Phosphoenolpyruvate [cytosol] + Salicin [extracellular] <=> Pyruvate [cytosol] + Salicin-6P [cytosol] | several | - | 1598_._313_._peg_._1773 or 1598_._313_._peg_._283 | -
D-glucosamine transport via PEP:Pyr PTS | Phosphoenolpyruvate [cytosol] + GLUM [extracellular] <=> Pyruvate [cytosol] + D-Glucosamine phosphate [cytosol] | several | - | 1598_._313_._peg_._1773 or 1598_._313_._peg_._283 | -
D-fructose transport via PEP:Pyr PTS | Phosphoenolpyruvate [cytosol] + D-Fructose [extracellular] <=> Pyruvate [cytosol] + D-fructose-1-phosphate [cytosol] | several | - | 1598_._313_._peg_._1773 or 1598_._313_._peg_._283 | -
mannitol transport via PEP:Pyr PTS | Phosphoenolpyruvate [cytosol] + D-Mannitol [extracellular] <=> Pyruvate [cytosol] + D-mannitol-1-phosphate [cytosol] | several | - | 1598_._313_._peg_._1773 or 1598_._313_._peg_._283 | -
maltose transport via PEP:Pyr PTS | Phosphoenolpyruvate [cytosol] + Maltose [extracellular] <=> Pyruvate [cytosol] + maltose-6-phosphate [cytosol] | several | - | 1598_._313_._peg_._1773 or 1598_._313_._peg_._283 | -
sucrose transport via PEP:Pyr PTS | Phosphoenolpyruvate [cytosol] + Sucrose [extracellular] <=> Pyruvate [cytosol] + 6-Phosphosucrose [cytosol] | several | - | 1598_._313_._peg_._1773 or 1598_._313_._peg_._283 | -
Galactitol transport via PEP:Pyr PTS | Phosphoenolpyruvate [cytosol] + Dulcose [extracellular] <=> Pyruvate [cytosol] + Galactitol 1-phosphate [cytosol] | several | - | (1598_._313_._peg_._1773 or 1598_._313_._peg_._283) and 1598_._313_._peg_._1217 | -
N-Acetyl-D-glucosamine transport via PEP:Pyr PTS | Phosphoenolpyruvate [cytosol] + N-Acetyl-D-glucosamine [extracellular] <=> Pyruvate [cytosol] + N-Acetyl-D-glucosamine 6-phosphate [cytosol] | several | - | 1598_._313_._peg_._1773 or 1598_._313_._peg_._283 | -
arbutin transport via PEP:Pyr PTS | Phosphoenolpyruvate [cytosol] + Ursin [extracellular] <=> Pyruvate [cytosol] + Arbutin-6P [cytosol] | several | - | 1598_._313_._peg_._1773 or 1598_._313_._peg_._283 | -
D-sorbitol transport via PEP:Pyr PTS | Phosphoenolpyruvate [cytosol] + Sorbitol [extracellular] <=> Pyruvate [cytosol] + Sorbitol 6-phosphate [cytosol] | several | - | 1598_._313_._peg_._1773 or 1598_._313_._peg_._283 | -
D-mannose transport via PEP:Pyr PTS | Phosphoenolpyruvate [cytosol] + D-Mannose [extracellular] <=> Pyruvate [cytosol] + D-mannose-6-phosphate [cytosol] | several | - | 1598_._313_._peg_._1773 or 1598_._313_._peg_._283 | -
D-glucose transport via PEP:Pyr PTS | D-Glucose [extracellular] + Phosphoenolpyruvate [cytosol] <=> Pyruvate [cytosol] + D-glucose-6-phosphate [cytosol] | several | - | 1598_._313_._peg_._1773 or 1598_._313_._peg_._283 | -
trehalose transport via PEP:Pyr PTS | Phosphoenolpyruvate [cytosol] + TRHL [extracellular] <=> Pyruvate [cytosol] + Trehalose 6-phosphate [cytosol] | several | - | 1598_._313_._peg_._1773 or 1598_._313_._peg_._283 | -
cellobiose transport via PEP:Pyr PTS | Phosphoenolpyruvate [cytosol] + CELB [extracellular] <=> Pyruvate [cytosol] + cellobiose 6-phoshate [cytosol] | several | - | 1598_._313_._peg_._1520 | -
Cadmium-translocating P-type ATPase | H2O [cytosol] + ATP [cytosol] + Cd2+ [cytosol] => ADP [cytosol] + Phosphate [cytosol] + H+ [cytosol] + Cd2+ [extracellular] | several | 3.6.3.3, 3.6.3.46, 3.A.3.-.- | 1598_._313_._peg_._1615 or 1598_._313_._peg_._2191 or 1598_._313_._peg_._307 or 1598_._313_._peg_._507 | -
H2Ot5 | H2O [cytosol] => H2O [extracellular] | several | - | - | -
Na+/glutamate symport | L-Glutamate [extracellular] + Na+ [extracellular] <=> L-Glutamate [cytosol] + Na+ [cytosol] | several | - | 1598_._313_._peg_._931 | -
glycerol-3-phosphate transport in via proton symport | H+ [extracellular] + Glycerol-3-phosphate [extracellular] <=> H+ [cytosol] + Glycerol-3-phosphate [cytosol] | several | - | 1598_._313_._peg_._472 or 1598_._313_._peg_._473 | -
L-arabinose transport via proton symport | H+ [extracellular] + L-Arabinose [extracellular] <=> H+ [cytosol] + L-Arabinose [cytosol] | several | - | 1598_._313_._peg_._1277 | -
D-gluconate transport via proton symport, reversible | H+ [extracellular] + GLCN [extracellular] <=> H+ [cytosol] + GLCN [cytosol] | several | - | 1598_._313_._peg_._1410 | -
Ammonia transport via diffusion | NH3 [extracellular] <=> NH3 [cytosol] | several | - | 1598_._313_._peg_._2020 | -
arginine/ornithine antiporter | L-Arginine [extracellular] + Ornithine [cytosol] <=> L-Arginine [cytosol] + Ornithine [extracellular] | several | - | 1598_._313_._peg_._1785 or 1598_._313_._peg_._293 or 1598_._313_._peg_._294 or 1598_._313_._peg_._716 or 1598_._313_._peg_._769 | -
iron (II) transport via ABC system | H2O [cytosol] + ATP [cytosol] + Fe2+ [extracellular] => ADP [cytosol] + Phosphate [cytosol] + H+ [cytosol] + Fe2+ [cytosol] | several | - | 1598_._313_._peg_._1009 | -
phosphate-transporting ATPase | H2O [cytosol] + ATP [cytosol] + Phosphate [extracellular] <=> ADP [cytosol] + 2 Phosphate [cytosol] + H+ [cytosol] | several | 3.6.3.27, 3.A.1.7.-, 7.3.2.1 | 1598_._313_._peg_._736 and 1598_._313_._peg_._737 and 1598_._313_._peg_._738 and 1598_._313_._peg_._739 | -
nonpolar-amino-acid-transporting ATPase | H2O [cytosol] + ATP [cytosol] + L-Methionine [extracellular] => ADP [cytosol] + Phosphate [cytosol] + L-Methionine [cytosol] + H+ [cytosol] | several | 3.6.3.22 | (1598_._313_._peg_._1882 or 1598_._313_._peg_._524) and 1598_._313_._peg_._522 | -
cytochrome oxidase bo3 (ubiquinol-8: 2.5 protons) | 0.5 O2 [cytosol] + 2.5 H+ [cytosol] + Ubiquinol-8 [cytosol] => H2O [cytosol] + 2.5 H+ [extracellular] + Ubiquinone-8 [cytosol] | several | - | 1598_._313_._peg_._2312 and 1598_._313_._peg_._2313 | -
zinc transport via ABC system | H2O [cytosol] + ATP [cytosol] + Zn2+ [extracellular] => ADP [cytosol] + Phosphate [cytosol] + Zn2+ [cytosol] + H+ [cytosol] | several | 3.A.1.15.-, 7.2.2.s | 1598_._313_._peg_._1300 | -
D-serine transport via proton symport | H+ [extracellular] + D-Serine [extracellular] <=> H+ [cytosol] + D-Serine [cytosol] | several | 2.A.3.1.- | 1598_._313_._peg_._1235 or 1598_._313_._peg_._1945 | -
SERt2 | L-Serine [extracellular] + H+ [extracellular] <=> L-Serine [cytosol] + H+ [cytosol] | several | 2.A.42.-.- | 1598_._313_._peg_._1235 or 1598_._313_._peg_._1945 | -
D-xylose transport in via proton symport | H+ [extracellular] + Xylose [extracellular] <=> H+ [cytosol] + Xylose [cytosol] | several | - | 1598_._313_._peg_._1277 | -
D-methionine transport via ABC system | H2O [cytosol] + ATP [cytosol] + D-Methionine [extracellular] => ADP [cytosol] + Phosphate [cytosol] + H+ [cytosol] + D-Methionine [cytosol] | several | 7.4.2.j | (1598_._313_._peg_._1882 or 1598_._313_._peg_._524) and 1598_._313_._peg_._522 | -
Xanthine ion-coupled transport | H+ [extracellular] + XAN [extracellular] <=> H+ [cytosol] + XAN [cytosol] | several | 2.A.40.-.- | 1598_._313_._peg_._1783 | -
riboflavin transport in via proton symport | H+ [extracellular] + Riboflavin [extracellular] <=> H+ [cytosol] + Riboflavin [cytosol] | several | - | 1598_._313_._peg_._359 | -
D-alanine transport via proton symport | H+ [extracellular] + D-Alanine [extracellular] <=> H+ [cytosol] + D-Alanine [cytosol] | several | 2.A.3.1.- | (1598_._313_._peg_._1235 or 1598_._313_._peg_._1945) or (1598_._313_._peg_._1235 or 1598_._313_._peg_._1945) | -
D-galactose transport in via proton symport | H+ [extracellular] + Galactose [extracellular] <=> H+ [cytosol] + Galactose [cytosol] | several | - | 1598_._313_._peg_._1277 or 1598_._313_._peg_._450 | -
Na+/malate symporter | L-Malate [extracellular] + Na+ [extracellular] <=> L-Malate [cytosol] + Na+ [cytosol] | several | - | 1598_._313_._peg_._698 | -
Maltose permease MAL31 | H+ [extracellular] + L-Malate [extracellular] <=> H+ [cytosol] + L-Malate [cytosol] | several | 2.A.56.-.- | 1598_._313_._peg_._698 | -
L-lysine reversible transport via proton symport | L-Lysine [extracellular] + H+ [extracellular] <=> L-Lysine [cytosol] + H+ [cytosol] | several | - | 1598_._313_._peg_._669 | -
ATP phosphohydrolase (ferric-ion-transporting) | H2O [cytosol] + ATP [cytosol] + fe3 [extracellular] => ADP [cytosol] + Phosphate [cytosol] + H+ [cytosol] + fe3 [cytosol] | several | 3.6.3.30, 7.2.2.e | - | -
Proton sodium antiport | H+ [cytosol] + Na+ [extracellular] <=> H+ [extracellular] + Na+ [cytosol] | several | - | 1598_._313_._peg_._531 or 1598_._313_._peg_._1224 or (1598_._313_._peg_._1224 and 1598_._313_._peg_._492) | -
Nitrate reductase (Menaquinol-8) | 2 H+ [cytosol] + Nitrate [cytosol] + Menaquinol 8 [cytosol] <=> H2O [cytosol] + 2 H+ [extracellular] + Nitrite [cytosol] + Menaquinone 8 [cytosol] | several | - | 1598_._313_._peg_._416 and 1598_._313_._peg_._417 and 1598_._313_._peg_._418 and 1598_._313_._peg_._419 | -
manganese transport in via proton symport | Mn2+ [extracellular] + H+ [extracellular] => Mn2+ [cytosol] + H+ [cytosol] | several | 2.A.55.-.- | 1598_._313_._peg_._725 or 1598_._313_._peg_._884 | -
cobalt transport in/out via permease (no H+) | Co2+ [cytosol] <=> Co2+ [extracellular] | several | - | 1598_._313_._peg_._1781 | -
Nitrate reductase (Ubiquinol-8) | 2 H+ [cytosol] + Nitrate [cytosol] + Ubiquinol-8 [cytosol] => H2O [cytosol] + 2 H+ [extracellular] + Nitrite [cytosol] + Ubiquinone-8 [cytosol] | several | 1.7.99.4 | 1598_._313_._peg_._416 and 1598_._313_._peg_._417 and 1598_._313_._peg_._418 and 1598_._313_._peg_._419 | -
L-methionine S-oxide transport via ABC system | H2O [cytosol] + ATP [cytosol] + L-Methionine S-oxide [extracellular] => ADP [cytosol] + Phosphate [cytosol] + H+ [cytosol] + L-Methionine S-oxide [cytosol] | several | - | (1598_._313_._peg_._1882 or 1598_._313_._peg_._524) and 1598_._313_._peg_._522 | -
chlorideion transport out via diffusion | Cl- [cytosol] <=> Cl- [extracellular] | several | - | 1598_._313_._peg_._392 | -
Transport of a-ketoglutarate, extracellular | 2-Oxoglutarate [extracellular] + H+ [extracellular] <=> 2-Oxoglutarate [cytosol] + H+ [cytosol] | several | 2.A.1.6.- | 1598_._313_._peg_._698 | -
Mercury (Hg+2) ABC transporter | H2O [cytosol] + ATP [cytosol] + Hg2+ [cytosol] => ADP [cytosol] + Phosphate [cytosol] + H+ [cytosol] + Hg2+ [extracellular] | several | - | 1598_._313_._peg_._1615 or 1598_._313_._peg_._2191 or 1598_._313_._peg_._307 or 1598_._313_._peg_._507 | -
cytochrome oxidase bd (menaquinol-8: 2 protons) | 0.5 O2 [cytosol] + 2 H+ [cytosol] + Menaquinol 8 [cytosol] => H2O [cytosol] + 2 H+ [extracellular] + Menaquinone 8 [cytosol] | several | - | 1598_._313_._peg_._2312 or 1598_._313_._peg_._2313 | -
Biotin ABC transporter | H2O [cytosol] + ATP [cytosol] + BIOT [extracellular] => ADP [cytosol] + Phosphate [cytosol] + H+ [cytosol] + BIOT [cytosol] | several | - | 1598_._313_._peg_._383 | -
O2 transport via diffusion | O2 [extracellular] <=> O2 [cytosol] | several | - | - | -
Uracil permease | H+ [extracellular] + Uracil [extracellular] <=> H+ [cytosol] + Uracil [cytosol] | several | 2.A.40.-.- | 1598_._313_._peg_._280 | -
ATP phosphohydrolase (polar-amino-acid-importing) | H2O [cytosol] + ATP [cytosol] + L-Glutamine [extracellular] => ADP [cytosol] + Phosphate [cytosol] + L-Glutamine [cytosol] + H+ [cytosol] | several | 3.6.3.21, 7.4.2.1 | 1598_._313_._peg_._680 | -
Potassium uptake | K+ [extracellular] <=> K+ [cytosol] | several | 1.A.1.-.- | 1598_._313_._peg_._2353 | -
thiamine transport via ABC system | H2O [cytosol] + ATP [cytosol] + Thiamin [extracellular] => ADP [cytosol] + Phosphate [cytosol] + H+ [cytosol] + Thiamin [cytosol] | several | 7.6.2.p | 1598_._313_._peg_._1226 and 1598_._313_._peg_._1227 | -
CO2 transporter via diffusion | CO2 [extracellular] <=> CO2 [cytosol] | several | - | - | -
Octadecanoate transport via proton symport | H+ [extracellular] + ocdca [extracellular] => H+ [cytosol] + ocdca [cytosol] | several | - | - | -
HISt2 | H+ [extracellular] + L-Histidine [extracellular] => H+ [cytosol] + L-Histidine [cytosol] | several | - | - | -
L-valine transport in via proton symport | H+ [extracellular] + L-Valine [extracellular] => H+ [cytosol] + L-Valine [cytosol] | several | - | - | -
Dephospho-CoA transporter | 2 H+ [extracellular] + Dephospho-CoA [extracellular] => 2 H+ [cytosol] + Dephospho-CoA [cytosol] | several | - | - | -
spermidine transport via ABC system | H2O [cytosol] + ATP [cytosol] + Spermidine [extracellular] => ADP [cytosol] + Phosphate [cytosol] + H+ [cytosol] + Spermidine [cytosol] | several | 3.6.3.31 | - | -
CoA transporter | CoA [extracellular] => CoA [cytosol] | several | - | - | -
Guanosine ion-coupled transport | H+ [extracellular] + Guanosine [extracellular] => H+ [cytosol] + Guanosine [cytosol] | several | - | - | -
L-tryptophan transport in via proton symport | L-Tryptophan [extracellular] + H+ [extracellular] => L-Tryptophan [cytosol] + H+ [cytosol] | several | 2.A.3.1.- | - | -
folate transport via proton simport | H+ [extracellular] + Folate [extracellular] => H+ [cytosol] + Folate [cytosol] | several | - | - | -
TYRt6 | H+ [extracellular] + L-Tyrosine [extracellular] => H+ [cytosol] + L-Tyrosine [cytosol] | several | 2.A.3.1.- | - | -
4-Hydroxybenzoate transport via proton symport | H+ [extracellular] + 4-Hydroxybenzoate [extracellular] => H+ [cytosol] + 4-Hydroxybenzoate [cytosol] | several | - | - | -
sulfate transport in via proton symport | Sulfate [extracellular] + H+ [extracellular] => Sulfate [cytosol] + H+ [cytosol] | several | 2.A.53.-.- | - | -
Heme transport via ABC system | H2O [cytosol] + ATP [cytosol] + Heme [extracellular] => ADP [cytosol] + Phosphate [cytosol] + Heme [cytosol] + H+ [cytosol] | several | - | - | -
Branched chain amino acid:H+ symporter (Isoleucine) | H+ [extracellular] + L-Isoleucine [extracellular] => H+ [cytosol] + L-Isoleucine [cytosol] | several | - | - | -
S-methylmethionine permease | H+ [cytosol] + S-Methyl-L-methionine [cytosol] => H+ [extracellular] + S-Methyl-L-methionine [extracellular] | several | - | - | -
NADP transporter | NADP [extracellular] => NADP [cytosol] | several | - | - | -
oligopeptide-transporting ATPase | H2O [cytosol] + ATP [cytosol] + Ala-Leu [extracellular] => ADP [cytosol] + Phosphate [cytosol] + H+ [cytosol] + Ala-Leu [cytosol] | several | 3.6.3.23, 3.A.1.5.- | - | -
nonpolar-amino-acid-transporting ATPase | H2O [cytosol] + ATP [cytosol] + L-Leucine [extracellular] => ADP [cytosol] + Phosphate [cytosol] + H+ [cytosol] + L-Leucine [cytosol] | several | 3.6.3.22 | - | -
PHEt6 | L-Phenylalanine [extracellular] + H+ [extracellular] => L-Phenylalanine [cytosol] + H+ [cytosol] | several | 2.A.3.1.- | - | -
Menaquinone transport | Menaquinone 7 [extracellular] => Menaquinone 7 [cytosol] | several | - | - | -
calcium transport in/out via proton antiporter | Ca2+ [extracellular] + H+ [cytosol] => Ca2+ [cytosol] + H+ [extracellular] | several | 2.A.19.-.- | - | -
oxidized glutathione irreversible uniport | Oxidized glutathione [extracellular] => Oxidized glutathione [cytosol] | several | - | - | -
Copper transport via ABC system | H2O [cytosol] + ATP [cytosol] + Cu2+ [extracellular] => ADP [cytosol] + Phosphate [cytosol] + Cu2+ [cytosol] + H+ [cytosol] | several | - | 1598_._313_._peg_._1615 or 1598_._313_._peg_._2191 or 1598_._313_._peg_._307 or 1598_._313_._peg_._507 | -
Copper-transporting ATPase | H2O [cytosol] + ATP [cytosol] + Cu2+ [cytosol] => ADP [cytosol] + Phosphate [cytosol] + Cu2+ [extracellular] + H+ [cytosol] | several | 3.6.3.-, 3.6.3.4, 3.A.3.-.- | 1598_._313_._peg_._1615 or 1598_._313_._peg_._2191 or 1598_._313_._peg_._307 or 1598_._313_._peg_._507 | -
Mg2+-importing ATPase | H2O [cytosol] + ATP [cytosol] + Mg [extracellular] => ADP [cytosol] + Phosphate [cytosol] + H+ [cytosol] + Mg [cytosol] | several | 3.6.3.2, 7.2.2.m | - | -
magnesium transport in/out via permease (no H+) | Mg [cytosol] <=> Mg [extracellular] | several | 1.A.35.-.- | 1598_._313_._peg_._1781 | -

Genes: 1598_._313_._peg_._2312, 1598_._313_._peg_._1882, 1598_._313_._peg_._524, 1598_._313_._peg_._522, 1598_._313_._peg_._1615, 1598_._313_._peg_._2191, 1598_._313_._peg_._307, 1598_._313_._peg_._507, 1598_._313_._peg_._1235, 1598_._313_._peg_._1945, 1598_._313_._peg_._1773, 1598_._313_._peg_._283, 1598_._313_._peg_._931, 1598_._313_._peg_._472, 1598_._313_._peg_._473, 1598_._313_._peg_._1277, 1598_._313_._peg_._1410, 1598_._313_._peg_._2020, 1598_._313_._peg_._1785, 1598_._313_._peg_._293, 1598_._313_._peg_._294, 1598_._313_._peg_._716, 1598_._313_._peg_._769, 1598_._313_._peg_._1009, 1598_._313_._peg_._736, 1598_._313_._peg_._737, 1598_._313_._peg_._738, 1598_._313_._peg_._739, 1598_._313_._peg_._2313, 1598_._313_._peg_._1300, 1598_._313_._peg_._1217, 1598_._313_._peg_._1783, 1598_._313_._peg_._359, 1598_._313_._peg_._450, 1598_._313_._peg_._698, 1598_._313_._peg_._669, 1598_._313_._peg_._531, 1598_._313_._peg_._1224, 1598_._313_._peg_._492, 1598_._313_._peg_._416, 1598_._313_._peg_._417, 1598_._313_._peg_._418, 1598_._313_._peg_._419, 1598_._313_._peg_._725, 1598_._313_._peg_._884, 1598_._313_._peg_._1781, 1598_._313_._peg_._392, 1598_._313_._peg_._383, 1598_._313_._peg_._280, 1598_._313_._peg_._680, 1598_._313_._peg_._2353, 1598_._313_._peg_._1226, 1598_._313_._peg_._1227, 1598_._313_._peg_._1520